Pathway: Alanine, aspartate and glutamate metabolism - Mycoplasma capricolum subsp. capripneumoniae 87001
KEGG pathway mcai00250
Organism: Mycoplasma capricolum subsp. capripneumoniae 87001 (Prokaryotes > Bacteria > Mycoplasmatota > Mycoplasma)
Genes are placed on KEGG's reference pathway by orthology. The organism may not use every step.
Class: Metabolism > Amino acid metabolism

## Reactions
L-Aspartate => L-Asparagine. ATP + L-Aspartate + Ammonia <=> AMP + Diphosphate + L-Asparagine (R00483, EC 6.3.1.1). Catalysed by aspartate--ammonia ligase: MCCG_0929.
L-Aspartate => N6-(1,2-Dicarboxyethyl)-AMP. GTP + IMP + L-Aspartate <=> GDP + Orthophosphate + N6-(1,2-Dicarboxyethyl)-AMP (R01135, EC 6.3.4.4). Catalysed by adenylosuccinate synthase: MCCG_0869.
N6-(1,2-Dicarboxyethyl)-AMP => Fumarate. N6-(1,2-Dicarboxyethyl)-AMP <=> Fumarate + AMP (R01083, EC 4.3.2.2). Catalysed by adenylosuccinate lyase: MCCG_0868.
